One subsystem of GCF_001421905 (apachecolab/GEM-Generation-Pipeline), a genome-scale metabolic model of an organism or community that the file does not name: 3 reactions and 2 genes.
The model file names no subsystems; reactions are grouped by the subsystem or pathway that their identifiers have in BiGG, VMH, KEGG or MetaCyc, so a group may be only a fragment of its pathway.

reaction | equation | compartment | EC | gene rule | PMID
DACL | 4-aminobenzoate-glutamate + H2O + H+ ⇌ 4-Aminobenzoate + D-Glutamate | cytosol | - | - | -
Dihydropteroate synthase | 2 Amino 4 hydroxy 6 hydroxymethyl 7 8 dihydropteridine + 4-Aminobenzoate → Dihydropteroate + H2O | cytosol | - | WP_056138550.1 | -
Dihydroneopterin aldolase | Dihydroneopterin → 2 Amino 4 hydroxy 6 hydroxymethyl 7 8 dihydropteridine + Glycolaldehyde | cytosol | - | WP_026637822.1 | -

Genes: WP_026637822.1, WP_056138550.1

Subsystem: Folate biosynthesis